One subsystem of Photobacterium_sp_A22_bc66_testmultiplegenomes (TheMEMOLab/SalmonMicrobialGenomeAtlas_SMGA), a genome-scale metabolic model of an organism or community that the file does not name: 25 reactions and 21 genes.
The model file names no subsystems; reactions are grouped by the subsystem or pathway that their identifiers have in BiGG, VMH, KEGG or MetaCyc, so a group may be only a fragment of its pathway.

reaction | equation | compartment | EC | gene rule | PMID
5 aminolevulinate hydro lyase adding 5 aminolevulinate and cyclizing porphobilinogen forming | 2 5-Amino-4-oxopentanoate → 2 H2O + H+ + Porphobilinogen | cytosol | 4.2.1.24 | Photobacterium_sp._A22_bc66__testmultiplegenomes.RAST.CDS.439 | -
porphobilinogen 4 2 carboxyethyl 3 carboxymethylpyrrol 2 ylmethyltransferase hydrolysing | H2O + 4 Porphobilinogen → 4 Ammonium + Hydroxymethylbilane | cytosol | 2.5.1.61, 4.3.1.8 | Photobacterium_sp._A22_bc66__testmultiplegenomes.RAST.CDS.294 | -
Hydroxymethylbilane hydro lyasecyclizing | Hydroxymethylbilane ⇌ H2O + Uroporphyrinogen III | cytosol | 4.2.1.75 | Photobacterium_sp._A22_bc66__testmultiplegenomes.RAST.CDS.295 | -
Uroporphyrinogen III carboxy lyase | 4 H+ + Uroporphyrinogen III → 4 CO2 + Coproporphyrinogen III | cytosol | 4.1.1.37 | Photobacterium_sp._A22_bc66__testmultiplegenomes.RAST.CDS.200 | -
Coproporphyrinogen oxygen oxidoreductasedecarboxylating | 2 H+ + O2 + Coproporphyrinogen III → 2 H2O + 2 CO2 + Protoporphyrinogen IX | cytosol | 1.3.3.3 | Photobacterium_sp._A22_bc66__testmultiplegenomes.RAST.CDS.320 | -
coproporphyrinogen III S adenosyl L methionine oxidoreductasedecarboxylating | 2 S-Adenosyl-L-methionine + Coproporphyrinogen III → 2 CO2 + 2 L-Methionine + Protoporphyrinogen IX + 2 5'-Deoxyadenosine | cytosol | 1.3.98.3, 1.3.99.22 | Photobacterium_sp._A22_bc66__testmultiplegenomes.RAST.CDS.259 | -
ATP cobIalamin Co beta adenosyltransferase | ATP + Cob(I)alamin → Inorganic triphosphate + Adenosylcobalamin | cytosol | 2.5.1.17 | Photobacterium_sp._A22_bc66__testmultiplegenomes.RAST.CDS.2845 | -
R05223 | N1-(alpha-D-ribosyl)-5,6-dimethylbenzimidazole + Adenosine-GDP-cobinamide ⇌ H+ + GMP + Adenosylcobalamin | cytosol | 2.7.8.26 | Photobacterium_sp._A22_bc66__testmultiplegenomes.RAST.CDS.2844 | -
S 4 Amino 5 oxopentanoate 4 5 aminomutase | 5-Amino-4-oxopentanoate ⇌ L-Glutamate 1-semialdehyde | cytosol | 5.4.3.8 | Photobacterium_sp._A22_bc66__testmultiplegenomes.RAST.CDS.3469 | -
S Adenosyl L methionine uroporphyrin III C methyltransferase | 2 H+ + Siroheme ⇌ Fe2+ + Sirohydrochlorin | cytosol | 4.99.1.4 | Photobacterium_sp._A22_bc66__testmultiplegenomes.RAST.CDS.88 or Photobacterium_sp._A22_bc66__testmultiplegenomes.RAST.CDS.3827 | -
FeII oxygen oxidoreductase | 4 H+ + O2 + 4 Fe2+ → 2 H2O + 4 Iron (Fe3+) | cytosol | 1.16.3.1 | Photobacterium_sp._A22_bc66__testmultiplegenomes.RAST.CDS.660 | -
protoheme ferro lyase protoporphyrin forming | Fe2+ + Protoporphyrin ⇌ 2 H+ + Protoheme | cytosol | 4.99.1.1 | Photobacterium_sp._A22_bc66__testmultiplegenomes.RAST.CDS.3008 | -
protoheme IX farnesyltransferase | H2O + Protoheme + Farnesyl diphosphate → H+ + Diphosphate + Heme O | cytosol | 2.5.1.- | Photobacterium_sp._A22_bc66__testmultiplegenomes.RAST.CDS.497 | -
S Adenosyl L methionine uroporphyrin III C methyltransferase | NAD+ + Dihydrosirohydrochlorin ⇌ 2 H+ + NADH + Sirohydrochlorin | cytosol | 1.3.1.76 | Photobacterium_sp._A22_bc66__testmultiplegenomes.RAST.CDS.3827 or Photobacterium_sp._A22_bc66__testmultiplegenomes.RAST.CDS.88 | -
Nicotinate nucleotide dimethylbenzimidazole phospho D ribosyltransferase | Nicotinate D-ribonucleotide + 5,6-Dimethylbenzimidazole ⇌ H+ + Nicotinate + N1-(5-Phospho-alpha-D-ribosyl)-5,6-dimethylbenzimidazole | cytosol | 2.4.2.21 | Photobacterium_sp._A22_bc66__testmultiplegenomes.RAST.CDS.2843 | -
R04594 | H2O + N1-(5-Phospho-alpha-D-ribosyl)-5,6-dimethylbenzimidazole → Phosphate + N1-(alpha-D-ribosyl)-5,6-dimethylbenzimidazole | cytosol | 3.1.3.73 | Photobacterium_sp._A22_bc66__testmultiplegenomes.RAST.CDS.3551 | -
Uroporphyrinogen I carboxy lyase | 4 H+ + Uroporphyrinogen I(8-) → 4 CO2 + Coproporphyrinogen I | cytosol | 4.1.1.37 | Photobacterium_sp._A22_bc66__testmultiplegenomes.RAST.CDS.200 | -
ATP cobIyrinic acid a c diamide Cobeta adenosyltransferase | ATP + H+ + Cob(I)yrinate a,c diamide → Inorganic triphosphate + Adenosyl cobyrinate diamide | cytosol | 2.5.1.17 | Photobacterium_sp._A22_bc66__testmultiplegenomes.RAST.CDS.2845 | -
R05225 | 4 ATP + 4 H2O + 4 L-Glutamine + Adenosyl cobyrinate diamide → 4 H+ + 4 ADP + 4 Phosphate + 4 L-Glutamate + Adenosyl-cobyric acid | cytosol | 6.3.5.10 | Photobacterium_sp._A22_bc66__testmultiplegenomes.RAST.CDS.3581 | -
adenosylcobyric acid R 1 aminopropan 2 yl phosphate ligase | ATP + Adenosyl-cobyric acid + D-1-Aminopropan-2-ol O-phosphate → H+ + ADP + Phosphate + Adenosyl cobinamide phosphate | cytosol | 6.3.1.10 | Photobacterium_sp._A22_bc66__testmultiplegenomes.RAST.CDS.3461 or Photobacterium_sp._A22_bc66__testmultiplegenomes.RAST.CDS.3460 | -
R05222 | GTP + Adenosyl cobinamide phosphate → H+ + Diphosphate + Adenosine-GDP-cobinamide | cytosol | 2.7.7.62 | Photobacterium_sp._A22_bc66__testmultiplegenomes.RAST.CDS.3550 | -
adenosylcobyric acid R 1 aminopropan 2 ol ligase ADP forming | ATP + Adenosyl-cobyric acid + 1-Aminopropan-2-ol → H+ + ADP + Phosphate + Adenosyl cobinamide | cytosol | 6.3.1.10 | Photobacterium_sp._A22_bc66__testmultiplegenomes.RAST.CDS.3460 or Photobacterium_sp._A22_bc66__testmultiplegenomes.RAST.CDS.3461 | -
R05221 | ATP + Adenosyl cobinamide → H+ + ADP + Adenosyl cobinamide phosphate | cytosol | 2.7.1.156 | Photobacterium_sp._A22_bc66__testmultiplegenomes.RAST.CDS.1565 or Photobacterium_sp._A22_bc66__testmultiplegenomes.RAST.CDS.3550 | -
R06558 | GTP + Adenosyl cobinamide → H+ + GDP + Adenosyl cobinamide phosphate | cytosol | 2.7.1.156 | Photobacterium_sp._A22_bc66__testmultiplegenomes.RAST.CDS.3550 or Photobacterium_sp._A22_bc66__testmultiplegenomes.RAST.CDS.1565 | -
ATP cobinamide Cobeta adenosyltransferase | ATP + H+ + Cobinamide → Inorganic triphosphate + Adenosyl cobinamide | cytosol | 2.5.1.17 | Photobacterium_sp._A22_bc66__testmultiplegenomes.RAST.CDS.2845 | -

Subsystem: Porphyrin and chlorophyll metabolism